Pathway: Galactose metabolism - Streptomyces sp. FR-008
KEGG pathway stfr00052
Organism: Streptomyces sp. FR-008 (Prokaryotes > Bacteria > Actinomycetota > Streptomyces)
Projected from a reference pathway through KEGG orthologs, so not all of it need apply to this organism.
Only part of this genome's gene assignments is listed here.
Class: Metabolism > Carbohydrate metabolism

Reactions:
D-Galactose <=> D-Tagatose (R13545, EC 5.3.1.4). Catalysed by L-arabinose isomerase: SFR_3940.
D-Glucose 1-phosphate <=> alpha-D-Glucose 6-phosphate (R00959, EC 5.4.2.2). Catalysed by phosphoglucomutase: pgm (SFR_6483).
